Exchange and demand reactions in an organism or community that the file does not name
Subsystem of 121 (SBRG/bigg_models), a genome-scale metabolic model of an organism or community that the file does not name. It holds 343 reactions.

Boundary reactions, extracellular, leaves the system: Sucrose; Agmatine; 2-Oxoglutarate; beta-Alanine; D-Alanine; L-Alanine; KDO(2)-lipid (A); Sulfite; Spermidine; Succinate; (R)-Propane-1,2-diol; (S)-Propane-1,2-diol; 1,4-alpha-D-glucan; 1,5-Diaminopentane; 2',3'-Cyclic AMP; 2',3'-Cyclic CMP; 2',3'-Cyclic GMP; 2',3'-Cyclic UMP; 2,3-diaminopropionate; meso-2,6-Diaminoheptanedioate; 2-Dehydro-3-deoxy-D-gluconate; 3,4-Dihydroxyphenylacetaldehyde; 3'-AMP; 3'-cmp; 3'-GMP; 3-hydroxycinnamic acid; 3-Hydroxypropanoate; 3-(3-hydroxy-phenyl)propionate; 3'-UMP; 4-Aminobutanoate; 4-Hydroxyphenylacetaldehyde; 5-Dehydro-D-gluconate; 5-Methylthio-D-ribose; L-alanine-D-glutamate; L-alanine-D-glutamate-meso-2,6-diaminoheptanedioate; L-alanine-D-glutamate-meso-2,6-diaminoheptanedioate-D-alanine; L-alanine-L-glutamate; Acetate; Acetoacetate; Acetaldehyde; N-Acetyl-D-galactosamine; N-Acetyl-D-galactosamine 1-phosphate; N-Acetyl-D-glucosamine; N-Acetyl-D-glucosamine 1-phosphate; N-Acetyl-D-mannosamine; N-Acetylmuramate; N-Acetylneuraminate; 4-Amino-4-deoxy-L-arabinose modified core oligosaccharide lipid A; O-Acetyl-L-serine; Adenine; Adenosine; Adenosylcobalamin; silver; D-Alanyl-D-alanine; D-Allose; Allantoin; AMP; N-Acetyl-D-glucosamine(anhydrous)N-Acetylmuramic acid; L-Arabinose; Arbutin; aerobactin minus Fe3; Aerobactin; L-Arginine; L-Ascorbate; L-Asparagine; arsenite; L-Aspartate; Biotin; Butyrate (n-C4:0); butanesulfonate; Cobinamide; Cob(I)alamin; Cadmium; Cys-Gly; Choline; N,N'-diacetylchitobiose; Citrate; Chloramphenicol; CMP; core oligosaccharide lipid A; core oligosaccharide lipid A diphosphate; coprogen; coprogen unloaded (no Fe(III)); L-Carnitine; D-Carnitine; Cytosine; Cu+; Hydrogen cyanide; Cyanate; D-Cysteine; L-Cysteine; Cytidine; Deoxyadenosine; dAMP; Decanoate (n-C10:0); dCMP; Deoxycytidine; Dodecanoate (n-C12:0); dGMP; Deoxyguanosine; Dihydroxyacetone; dIMP; Deoxyinosine; Dimethyl sulfide; Dimethyl sulfoxide; Dopamine; doxorubicin; dTMP; dUMP; Deoxyuridine; (enterobacterial common antigen)x4 core oligosaccharide lipid A; phosphoethanolamine KDO(2)-lipid (A); Enterochelin; Ethanolamine; ethanesulfonate; Ethanol; D-Fructose 6-phosphate; Formaldehyde; Fe(III)dicitrate; ferric 2,3-dihydroxybenzoylserine; Fe(III)hydroxamate; Fe(III)hydoxamate, unloaded; Ferrichrome; Ferrichrome minus Fe(III); Fe-enterobactin; ferroxamine; ferroxamine minus Fe(3); Formate; D-Fructose; fructoselysine; D-Fructuronate; L-Fucose; Fumarate; fusidic acid; D-Glucose 1-phosphate; sn-Glycero-3-phosphocholine; sn-Glycero-3-phosphoethanolamine; Glycerophosphoglycerol; sn-Glycero-3-phospho-1-inositol; Glycerophosphoserine; D-Glucose 6-phosphate; D-Galactose; beta D-Galactose; alpha-D-Galactose 1-phosphate; D-Galactarate; D-Galactonate; L-Galactonate; Galactitol; D-Galacturonate; D-Glucosamine.
Boundary reactions, extracellular, leaves the system: D-Glucosamine 6-phosphate; gamma-butyrobetaine; GDP; D-Gluconate; D-Glucarate; D-Glucuronate; D-Glucuronate 1-phosphate; L-Glutamine; L-Glutamate; Glycine; D-Glyceraldehyde; Glycine betaine; Glycerol; (R)-Glycerate; Glycerol 2-phosphate; Glycerol 3-phosphate; Glycolate; GMP; Guanosine; Oxidized glutathione; Reduced glutathione; GTP; Guanine; H2; Hydrogen peroxide; Hydrogen sulfide; hepta-acylated core oligosaccharide lipid A (E. coli); hepta-acylated KDO(2)-lipid (A); Hexadecanoate (n-C16:0); Hexadecenoate (n-C16:1); Hg2+; L-Histidine; L-Homoserine; Hexanoate (n-C6:0); Hypoxanthine; L-Idonate; L-Isoleucine; IMP; Indole; myo-Inositol; Inosine; Isethionic acid; KDO(2)-lipid IV(A); D-Lactate; L-Lactate; Lactose; L-Leucine; cold adapted KDO(2)-lipid (A); Lipoate; L-Lysine; L-Lyxose; D-Malate; L-Malate; Maltose; Maltohexaose; Maltopentaose; Maltotriose; Maltotetraose; D-Mannose; D-Mannose 6-phosphate; 2(alpha-D-Mannosyl)-D-glycerate; Melibiose; Methanol; D-Methionine; L-Methionine; L-methionine-R-sulfoxide; L-Methionine Sulfoxide; minocycline; myo-Inositol hexakisphosphate; S-Methyl-L-methionine; D-Mannitol; methanesulfonate; Nitrous oxide; Nicotinate; NMN; Nitric oxide; Nitrite; Nitrate; novobiocin; (O16 antigen)x4 core oligosaccharide lipid A; Superoxide anion; octadecanoate (n-C18:0); octadecenoate (n-C18:1); octanoate (n-C8:0); Ornithine; Orotate; Phenylacetaldehyde; Phenethylamine; L-Phenylalanine; Protoheme; (R)-Pantothenate; Propionate (n-C3:0); Propanal; Phenylpropanoate; Phosphonate; L-Proline; L-Prolinylglycine; psicoselysine; O-Phospho-L-serine; Putrescine; Pyridoxamine; Pyridoxal; Pyridoxine; Pyruvate; Quinate; alpha-D-Ribose 5-phosphate; rifampin; D-Ribose; L-Rhamnose; D-Sorbitol; D-Serine; L-Serine; Shikimate; sulfur dioxide; sulfoacetate; D-tartrate; L-tartrate; Taurine; Thiocyanate; Thiamin; L-Threonine; L-Threonine O-3-phosphate; Thymine; Thymidine; trimethylamine; Trimethylamine N-oxide; Trehalose; L-Tryptophan; Thiosulfate; tetradecanoate (n-C14:0); tetradecenoate (n-C14:1); tetracycline; Tyramine; L-Tyrosine; Phosphotyrosine; UDP-N-acetyl-D-glucosamine; UDP-N-acetyl-D-galactosamine; UDPglucose; UDPgalactose; UDP-D-glucuronate; UMP; Uracil; Urea; Uridine; L-Valine; Xanthine; Xanthosine 5'-phosphate; Xanthosine; D-Xylose; L-Xylulose.
Boundary reactions, extracellular, leaves the system: 3 Hydroxyphenylacetic acid; 4 Hydroxyphenylacetic acid; 3 Nitrotyramine; 6 Aminopenicillanic acid; Penicillin G; Phenylacetic acid; Salicin; D Galactosamine; Raffinose; O6 antigen x4 core oligosaccharide lipid A; D-Arabinose; 4-Hydroxyphenylacetate.
Boundary reactions, extracellular, both ways: Sulfate; Calcium; Chloride; CO2; Co2+; Cu2+; Fe2+; Fe3+; D-Glucose; H+; H2O; potassium; magnesium; Mn2+; Molybdate; Sodium; Ammonium; nickel; O2; Phosphate; Selenate; selenite; tungstate; Zinc.
Boundary reactions, cytosol, leaves the system: p-Cresol; 5'-deoxyribose; Aminoacetaldehyde; S-Adenosyl-4-methylthio-2-oxobutanoate; (2R,4S)-2-methyl-2,3,3,4-tetrahydroxytetrahydrofuran; Oxamate.
Boundary reactions, periplasm, leaves the system: 2 3 2'3' Tetrakis beta hydroxymyristoyl D glucosaminyl 1 6 beta D glucosamine 1 4' bisphosphate.